GCF_020709455.1 (pascalaldo/bigg_models_data): Amino Acid Metabolism
Organism: an organism or community that the file does not name
28 reactions and 6 genes.
The model file names no subsystems; reactions are grouped by the subsystem or pathway that their identifiers have in BiGG, VMH, KEGG or MetaCyc, so a group may be only a fragment of its pathway.

1. Aminopeptidase
   Gly asn L + H2O ⇌ L-Asparagine + Glycine  (cytosol)
   Genes: CLOINNGCF_020709455_09930

2. Aminopeptidase
   Gly asp L + H2O ⇌ L-Aspartate + Glycine  (cytosol)
   Genes: CLOINNGCF_020709455_09930

3. Aminopeptidase
   Ala L asp L + H2O ⇌ L-Alanine + L-Aspartate  (cytosol)
   Genes: CLOINNGCF_020709455_09930

4. L-alanine dehydrogenase, EC 1.4.1.1
   L-Alanine + H2O + Nicotinamide adenine dinucleotide → H+ + Nicotinamide adenine dinucleotide - reduced + Ammonium + Pyruvate  (cytosol)
   Genes: CLOINNGCF_020709455_07655
   Rhea 18405, 18406; KEGG R00396; MetaNetX MNXR95687

5. Aminopeptidase
   Ala-Gln + H2O ⇌ L-Alanine + L-Glutamine  (cytosol)
   Genes: CLOINNGCF_020709455_09930

6. Aminopeptidase
   H2O + H+ + Met L ala L C8H16N2O3S ⇌ L-Alanine + L-Methionine  (cytosol)
   Genes: CLOINNGCF_020709455_09930

7. Aminopeptidase
   Ala-L-Thr-L + H2O ⇌ L-Alanine + L-Threonine  (cytosol)
   Genes: CLOINNGCF_020709455_09930

8. Aminopeptidase
   L-alanylglycine + H2O ⇌ L-Alanine + Glycine  (cytosol)
   Genes: CLOINNGCF_020709455_09930

9. Aminopeptidase
   Ala L glu L + H2O ⇌ L-Alanine + L-Glutamate  (cytosol)
   Genes: CLOINNGCF_020709455_09930

10. Aminopeptidase
   Ala-Leu + H2O ⇌ L-Alanine + L-Leucine  (cytosol)
   Genes: CLOINNGCF_020709455_09930

11. Aminopeptidase
   Ala-His + H2O ⇌ L-Alanine + L-Histidine  (cytosol)
   Genes: CLOINNGCF_020709455_09930

12. Gly-Leu aminopeptidase
   Gly-Leu + H2O ⇌ Glycine + L-Leucine + H+  (cytosol)
   Genes: CLOINNGCF_020709455_09930

13. Aminopeptidase
   Gly-Gln + H2O ⇌ L-Glutamine + Glycine  (cytosol)
   Genes: CLOINNGCF_020709455_09930

14. Carbamoyl-phosphate synthase (glutamine-hydrolysing)
   2 ATP + L-Glutamine + H2O + Bicarbonate → 2 ADP + Carbamoyl phosphate + L-Glutamate + 2 H+ + Phosphate  (cytosol)
   Genes: CLOINNGCF_020709455_16080 and CLOINNGCF_020709455_16085

15. Aminopeptidase
   Gly glu L + H2O ⇌ L-Glutamate + Glycine  (cytosol)
   Genes: CLOINNGCF_020709455_09930

16. Ornithine transacetylase, EC 2.3.1.35
   N2-Acetyl-L-ornithine + L-Glutamate ⇌ N-Acetyl-L-glutamate + Ornithine  (cytosol)
   Genes: CLOINNGCF_020709455_16400
   Rhea 15349, 15350; KEGG R02282; MetaNetX MNXR102221

17. Aminopeptidase
   Gly-Met + H2O ⇌ Glycine + L-Methionine  (cytosol)
   Genes: CLOINNGCF_020709455_09930

18. Gly-Cys aminopeptidase
   Gly-Cys + H2O ⇌ L-Cysteine + Glycine + H+  (cytosol)
   Genes: CLOINNGCF_020709455_09930

19. Gly-Phe aminopeptidase
   Gly-Phe + H2O ⇌ Glycine + L-Phenylalanine + H+  (cytosol)
   Genes: CLOINNGCF_020709455_09930

20. Gly-Try aminopeptidase
   Gly-Tyr + H2O ⇌ Glycine + L-Tyrosine + H+  (cytosol)
   Genes: CLOINNGCF_020709455_09930

21. Pyridoxal-5-phosphate synthase
   Glyceraldehyde 3-phosphate + L-Glutamine + Alpha-D-Ribose 5-phosphate → L-Glutamate + 3 H2O + H+ + Phosphate + Pyridoxal 5'-phosphate  (cytosol)
   MetaNetX MNXR103011

22. Phospho-threonine phosphatase
   H2O + L-Threonine O-3-phosphate ⇌ Phosphate + L-Threonine  (cytosol)
   Genes: CLOINNGCF_020709455_07240

23. L-Aspartate 2-oxoglutarate aminotransferase
   L-Arogenate + Oxaloacetate ⇌ L-Aspartate + Prephenate + H+  (cytosol)

24. Aminopeptidase
   Gly pro L C7H12N2O3 + H2O → Glycine + H+ + L-Proline  (cytosol)
   Genes: CLOINNGCF_020709455_09930

25. Aminopeptidase
   H2O + Proline-histidine-glutamine tripeptide → L-Glutamate + L-Histidine + L-Proline  (cytosol)
   Genes: CLOINNGCF_020709455_09930

26. Aminopeptidase
   H2O + Lysine-glutamine-glycine tripeptide → L-Glutamate + Glycine + L-Lysine  (cytosol)
   Genes: CLOINNGCF_020709455_09930

27. Aminopeptidase
   Glycine-glycine-glutamine tripeptide + H2O → L-Glutamine + 2 Glycine  (cytosol)
   Genes: CLOINNGCF_020709455_09930

28. Aminopeptidase
   H2O + Serine-glutamine-glycine tripeptide → L-Glutamate + Glycine + L-Serine  (cytosol)
   Genes: CLOINNGCF_020709455_09930